One subsystem of Phenylobacterium-zucineum (paromita98/RECONSTRUCTION-OF-GENOME-SCALE-METABOLIC-MODEL), a genome-scale metabolic model of Phenylobacterium zucineum: 4 reactions and 2 genes.

1. L-Lysine:2-oxoglutarate 6-aminotransferase, EC 2.6.1.36
   2-Oxoglutarate + L-Lysine <-> L-Glutamate + 2-Aminoadipate 6-semialdehyde  (cytosol)

2. L-2-Aminoadipate-6-semialdehyde:NAD+ 6-oxidoreductase, EC 1.2.1.31
   H2O + NAD + 2-Aminoadipate 6-semialdehyde <-> 2 H+ + NADH + L-2-Aminoadipate  (cytosol)
   Genes: NC_011144_1_2382264_2383709 or NC_011144_1_3468647_3470119

3. L-2-Aminoadipate-6-semialdehyde:NADP+ 6-oxidoreductase, EC 1.2.1.31
   H2O + NADP + 2-Aminoadipate 6-semialdehyde <-> 2 H+ + NADPH + L-2-Aminoadipate  (cytosol)
   Genes: NC_011144_1_2382264_2383709 or NC_011144_1_3468647_3470119

4. L-2-Aminoadipate-6-semialdehyde:NAD(P)+ 6-oxidoreductase, EC 1.2.1.31
   PPi + alpha-Aminoadipoyl-C6-AMP -> ATP + L-2-Aminoadipate  (cytosol)
   Genes: NC_011144_1_2382264_2383709 or NC_011144_1_3468647_3470119

Genes: NC_011144_1_2382264_2383709, NC_011144_1_3468647_3470119

Subsystem: L-lysine degradation VI